Gut microbiome atlas model msp_0709: Pentose and glucuronate interconversions
Organism: Firmicutes bacterium CAG:341 (metagenomic species pangenome msp_0709)
20 reactions.
The model file names no subsystems; reactions are grouped by the subsystem or pathway that their identifiers have in BiGG, VMH, KEGG or MetaCyc, so a group may be only a fragment of its pathway.

reaction | equation | compartment | EC | gene rule | PMID
rxn00213: UTP:alpha-D-glucose-1-phosphate uridylyltransferase | UTP + Glucose-1-phosphate ⇌ PPi + UDP-glucose | cytosol | 2.7.7.9 | - | -
rxn01042: D-xylose:NADP+ 1-oxidoreductase | NADP + Xylose ⇌ NADPH + H+ + D-Xylonolactone | cytosol | 1.1.1.179 | - | -
rxn01044: D-Xylose ketol-isomerase | Xylose ⇌ D-Lyxulose | cytosol | 5.3.1.5 | - | -
rxn01199: ATP:D-xylulose 5-phosphotransferase | ATP + D-Lyxulose → ADP + D-Xylulose5-phosphate | cytosol | 2.7.1.17 | - | -
rxn04082: L-ribulose-5-phosphate 4-epimerase | L-ribulose-5-phosphate ⇌ D-Xylulose5-phosphate | cytosol | 5.1.3.4 | - | -
rxn01113: D-Ribitol-5-phosphate:NADP+ 2-oxidoreductase | NADP + Ribitol 5-phosphate ⇌ NADPH + H+ + D-Ribulose5-phosphate | cytosol | 1.1.1.137 | - | -
rxn01114: ATP:D-ribulose 5-phosphotransferase | ATP + D-Ribulose → ADP + D-Ribulose5-phosphate | cytosol | 2.7.1.16, 2.7.1.47 | - | -
rxn01122: D-Altronate hydro-lyase | D-Altronate → H2O + 2-keto-3-deoxygluconate | cytosol | 4.2.1.7 | - | -
rxn01124: 2-Dehydro-3-deoxy-D-gluconate:NAD+ 5-oxidoreductase | NADH + H+ + 2,5-Diketo-3-deoxy-D-gluconate → NAD + 2-keto-3-deoxygluconate | cytosol | 1.1.1.125, 1.1.1.127 | - | -
rxn01292: L-Arabinose ketol-isomerase | L-Arabinose ⇌ L-Ribulose | cytosol | 5.3.1.4 | - | -
rxn01763: ATP:L-ribulose 5-phosphotransferase | ATP + L-Ribulose → ADP + L-ribulose-5-phosphate | cytosol | 2.7.1.16 | - | -
rxn01390: ATP:L-rhamnulose 1-phosphotransferase | ATP + L-Lyxulose ⇌ ADP + L-Xylulose 1-phosphate | cytosol | 2.7.1.5 | - | -
rxn01775: D-Mannonate:NAD+ 5-oxidoreductase | NAD + D-Mannonate ⇌ NADH + H+ + D-Fructuronate | cytosol | 1.1.1.57 | - | -
rxn01080: D-Glucuronate ketol-isomerase | Glucuronate ⇌ D-Fructuronate | cytosol | 5.3.1.12 | - | -
rxn01857: D-Altronate:NAD+ 3-oxidoreductase | NAD + D-Altronate ⇌ NADH + H+ + D-Tagaturonate | cytosol | 1.1.1.58 | - | -
rxn01457: D-Galacturonate ketol-isomerase | D-Galacturonate ⇌ D-Tagaturonate | cytosol | 5.3.1.12 | - | -
rxn02089: CTP:D-ribitol-5-phosphate cytidylyltransferase | CTP + Ribitol 5-phosphate ⇌ PPi + CDP-ribitol | cytosol | 2.7.7.40 | - | -
rxn03885: D-mannonate hydro-lyase | D-Mannonate → H2O + 2-keto-3-deoxygluconate | cytosol | 4.2.1.8 | - | -
rxn05122 | H2O + Digalacturonate → 2 D-Galacturonate | cytosol | 3.2.1.67 | - | -
rxn06005: beta-D-Glucuronoside glucuronosohydrolase | H2O + Glucuronide → Alcohol + Glucuronate | cytosol | 3.2.1.31 | - | -